GCA_900475675.1 (dienerlab/2026_strain_course), a genome-scale metabolic model of an organism or community that the file does not name: subsystems with one or two reactions (part 2 of 3)

adipate biosynthesis
- CoA + 3-Oxoadipyl-CoA -> Acetyl-CoA + Succinyl-CoA in the cytosol. Succinyl-CoA:acetyl-CoA C-acyltransferase (EC 2.3.1.16, 2.3.1.9), no gene assigned.

adipate degradation
- CoA + 3-Oxoadipyl-CoA -> Acetyl-CoA + Succinyl-CoA in the cytosol. Succinyl-CoA:acetyl-CoA C-acyltransferase (EC 2.3.1.16, 2.3.1.9), no gene assigned.

phenylacetate degradation I (aerobic)
- CoA + 3-Oxoadipyl-CoA -> Acetyl-CoA + Succinyl-CoA in the cytosol. Succinyl-CoA:acetyl-CoA C-acyltransferase (EC 2.3.1.16, 2.3.1.9), no gene assigned.
- H2O + TTP -> PPi + 2 H+ + dTMP in the cytosol. Nucleoside triphosphate pyrophosphorylase (dttp) (EC 3.6.1.55), encoded by LS483403_1_608.

ergothioneine biosynthesis I (bacteria)
- ATP + L-Glutamate + L-Cysteine -> Phosphate + H+ + ADP + gamma-Glutamylcysteine in the cytosol. L-Glutamate:L-cysteine gamma-ligase (ADP-forming) (EC 6.3.2.2), encoded by LS483403_1_1639.

L-cysteine degradation III
- 2-Oxoglutarate + L-Cysteine <-> L-Glutamate + Mercaptopyruvate in the cytosol. L-Cysteine:2-oxoglutarate aminotransferase (EC 2.6.1.1, 2.6.1.57, 2.6.1.27), encoded by LS483403_1_1180 or LS483403_1_21.

2-methylcitrate cycle II
- H2O + Oxaloacetate + Propionyl-CoA -> H+ + CoA + 2-Methylcitrate in the cytosol. propanoyl-CoA:oxaloacetate C-propanoyltransferase (thioester-hydrolysing, 1-carboxyethyl-forming) (EC 2.3.3.5), encoded by LS483403_1_540.
- Methylisocitrate <-> H2O + cis-2-Methylaconitate in the cytosol. (2S,3R)-3-Hydroxybutane-1,2,3-tricarboxylate hydro-lyase (EC 4.2.1.99), encoded by LS483403_1_539.

2-methylcitrate cycle I
- H2O + Oxaloacetate + Propionyl-CoA -> H+ + CoA + 2-Methylcitrate in the cytosol. propanoyl-CoA:oxaloacetate C-propanoyltransferase (thioester-hydrolysing, 1-carboxyethyl-forming) (EC 2.3.3.5), encoded by LS483403_1_540.
- Methylisocitrate <-> H2O + cis-2-Methylaconitate in the cytosol. (2S,3R)-3-Hydroxybutane-1,2,3-tricarboxylate hydro-lyase (EC 4.2.1.99), encoded by LS483403_1_539.

glycine biosynthesis I
- H2O + Glycine + 5-10-Methylenetetrahydrofolate <-> L-Serine + Tetrahydrofolate in the cytosol. 5,10-Methylenetetrahydrofolate:glycine hydroxymethyltransferase (EC 2.1.2.1), encoded by LS483403_1_749.
- L-Serine + H4MPT -> H2O + Glycine + 5,10-Methylenetetrahydromethanopterin in the cytosol. 5,10-methylenetetrahydromethanopterin:glycine hydroxymethyltransferase (EC 2.1.2.1), encoded by LS483403_1_749. Closed in the default model.

pyrimidine nucleobases salvage I
- PRPP + Uracil -> PPi + H+ + UMP in the cytosol. UMP:diphosphate phospho-alpha-D-ribosyltransferase (EC 2.4.2.9), encoded by LS483403_1_1025 or LS483403_1_1335.

cytidine-5'-diphosphate-glycerol biosynthesis
- NAD + Glycerol <-> H+ + NADH + D-Glyceraldehyde in the cytosol. Glycerol:NAD+ oxidoreductase (EC 1.1.1.1), encoded by LS483403_1_1161 or LS483403_1_204 or LS483403_1_976.

PRPP biosynthesis
- ATP + ribose-5-phosphate -> H+ + AMP + PRPP in the cytosol. ATP:D-ribose-5-phosphate diphosphotransferase (EC 2.7.6.1), encoded by LS483403_1_20 or LS483403_1_724.
- ATP + alpha-D-Ribose 5-phosphate -> H+ + AMP + PRPP in the cytosol. ATP:D-ribose-5-phosphate diphosphotransferase (EC 2.7.6.1), encoded by LS483403_1_20 or LS483403_1_724.

ribose phosphorylation
- ATP + D-Ribose -> H+ + ADP + ribose-5-phosphate in the cytosol. ATP:D-ribose 5-phosphotransferase (EC 2.7.1.15), encoded by LS483403_1_309.
- ATP + Thyminose -> H+ + ADP + deoxyribose-5-phosphate in the cytosol. Deoxyribokinase (EC 2.7.1.229), encoded by LS483403_1_309.

RIB5PISOM-RXN-PWY
- ribose-5-phosphate <-> D-Ribulose5-phosphate in the cytosol. D-ribose-5-phosphate aldose-ketose-isomerase (EC 5.3.1.6), encoded by LS483403_1_656.
- alpha-D-Ribose 5-phosphate <-> D-Ribulose5-phosphate in the cytosol. D-ribose-5-phosphate aldose-ketose-isomerase (EC 5.3.1.6), encoded by LS483403_1_656.

GAPDHSYNEC-RXN-PWY
- Phosphate + NAD + Glyceraldehyde3-phosphate <-> H+ + NADH + 1,3-Bisphospho-D-glycerate in the cytosol. D-Glyceraldehyde-3-phosphate:NAD+ oxidoreductase(phosphorylating) (EC 1.2.1.12), encoded by LS483403_1_1548.
- H+ + NADPH + 1,3-Bisphospho-D-glycerate -> Phosphate + NADP + Glyceraldehyde3-phosphate in the cytosol. D-Glyceraldehyde-3-phosphate:NADP+ oxidoreductase(phosphorylating) (EC 1.2.1.13), encoded by LS483403_1_1548.

galactitol degradation
- ATP + D-Tagatose 6-phosphate -> H+ + ADP + D-Tagatose 1,6-biphosphate in the cytosol. ATP:D-tagatose-6-phosphate 1-phosphotransferase (EC 2.7.1.11), encoded by LS483403_1_706.
- D-Tagatose 1,6-biphosphate <-> Glycerone-phosphate + Glyceraldehyde3-phosphate in the cytosol. D-tagatose 1,6-bisphosphate D-glyceraldehyde-3-phosphate-lyase (glycerone-phosphate-forming) (EC 4.1.2.40), encoded by LS483403_1_170.

D-tagatose degradation
- D-Tagatose 1,6-biphosphate <-> Glycerone-phosphate + Glyceraldehyde3-phosphate in the cytosol. D-tagatose 1,6-bisphosphate D-glyceraldehyde-3-phosphate-lyase (glycerone-phosphate-forming) (EC 4.1.2.40), encoded by LS483403_1_170.

lactose degradation III
- H2O + LACT -> D-Glucose + Galactose in the cytosol. Lactose galactohydrolase (EC 3.2.1.23), encoded by LS483403_1_154 or LS483403_1_173 or LS483403_1_176 or LS483403_1_733 or LS483403_1_914.
- H2O + LACT -> Galactose + ALPHA-D-GLUCOSE in the cytosol. Lactose galactohydrolase (EC 3.2.1.23), encoded by LS483403_1_154 or LS483403_1_173 or LS483403_1_176 or LS483403_1_733 or LS483403_1_914.

mono-trans, poly-cis decaprenyl phosphate biosynthesis
- Isopentenyldiphosphate <-> DMAPP in the cytosol. Isopentenyl-diphosphate delta3-delta2-isomerase (EC 5.3.3.2), encoded by LS483403_1_966.
- Isopentenyl phosphate <-> DMAP in the cytosol. Isopentenyl phosphate isomerase (EC 5.3.3.2), encoded by LS483403_1_966.

formaldehyde oxidation VII (THF pathway)
- NADP + 5-10-Methylenetetrahydrofolate <-> NADPH + 5-10-Methenyltetrahydrofolate in the cytosol. 5,10-methylenetetrahydrofolate:NADP+ oxidoreductase (EC 1.5.1.5), encoded by LS483403_1_467.
- H2O + 5-10-Methenyltetrahydrofolate <-> H+ + 10-Formyltetrahydrofolate in the cytosol. 5,10-Methenyltetrahydrofolate 5-hydrolase(decyclizing) (EC 3.5.4.9), encoded by LS483403_1_467.

aldoxime degradation
- H2O + Nicotinamide -> NH3 + Niacin in the cytosol. Nicotinamide amidohydrolase (EC 3.5.1.19), encoded by LS483403_1_1436.

4-methylphenol degradation to protocatechuate
- H2O + NADP + p-Hydroxybenzaldehyde <-> 2 H+ + NADPH + 4-Hydroxybenzoate in the cytosol. 4-Hydroxybenzaldehyde:NADP+ oxidoreductase (EC 1.2.1.96), encoded by LS483403_1_545.

CMP-2-keto-3-deoxy-D-glycero-D-galacto-nononate biosynthesis
- ATP + D-Mannose -> H+ + ADP + D-mannose-6-phosphate in the cytosol. ATP:D-mannose 6-phosphotransferase (EC 2.7.1.1, 2.7.1.2), encoded by LS483403_1_431.

D-arabinose degradation I
- H2O + NAD + Glycolaldehyde <-> 2 H+ + NADH + Glycolate in the cytosol. glycolaldehyde:NAD+ oxidoreductase (EC 1.2.1.21), encoded by LS483403_1_545 or LS483403_1_648.
- H2O + NAD + L-Lactaldehyde -> 2 H+ + NADH + L-Lactate in the cytosol. (S)-lactaldehyde:NAD+ oxidoreductase (EC 1.2.1.22), encoded by LS483403_1_545 or LS483403_1_648.

ARGDEGRAD-PWY2
- Carbamoylphosphate + Ornithine -> Phosphate + H+ + Citrulline in the cytosol. Carbamoyl-phosphate:L-ornithine carbamoyltransferase (EC 2.1.3.3), encoded by LS483403_1_460.

L-citrulline degradation
- Carbamoylphosphate + Ornithine -> Phosphate + H+ + Citrulline in the cytosol. Carbamoyl-phosphate:L-ornithine carbamoyltransferase (EC 2.1.3.3), encoded by LS483403_1_460.

PWY-8187
- Carbamoylphosphate + Ornithine -> Phosphate + H+ + Citrulline in the cytosol. Carbamoyl-phosphate:L-ornithine carbamoyltransferase (EC 2.1.3.3), encoded by LS483403_1_460.

aminopropanol phosphate biosynthesis II
- NAD + L-Threonine -> H+ + NADH + L-2-Amino-acetoacetate in the cytosol. L-Threonine:NAD+ oxidoreductase (EC 1.1.1.103), encoded by LS483403_1_1161.

L-threonine degradation III (to methylglyoxal)
- NAD + L-Threonine -> H+ + NADH + L-2-Amino-acetoacetate in the cytosol. L-Threonine:NAD+ oxidoreductase (EC 1.1.1.103), encoded by LS483403_1_1161.

L-threonine degradation II
- NAD + L-Threonine -> H+ + NADH + L-2-Amino-acetoacetate in the cytosol. L-Threonine:NAD+ oxidoreductase (EC 1.1.1.103), encoded by LS483403_1_1161.

UDP-beta-L-arabinose biosynthesis I (from UDP-alpha-D-xylose)
- UDP-L-arabinose <-> UDP-xylose in the cytosol. UDP-L-arabinose 4-epimerase (EC 5.1.3.5), encoded by LS483403_1_189.

4-deoxy-L-threo-hex-4-enopyranuronate degradation
- NAD + 2-keto-3-deoxygluconate <-> H+ + NADH + 2,5-Diketo-3-deoxy-D-gluconate in the cytosol. 2-Dehydro-3-deoxy-D-gluconate:NAD+ 5-oxidoreductase (EC 1.1.1.125), no gene assigned.

3,6-anhydro-alpha-L-galactopyranose degradation
- NAD + 2-keto-3-deoxygluconate <-> H+ + NADH + 2,5-Diketo-3-deoxy-D-gluconate in the cytosol. 2-Dehydro-3-deoxy-D-gluconate:NAD+ 5-oxidoreductase (EC 1.1.1.125), no gene assigned.

2-deoxy-D-glucose 6-phosphate degradation
- NAD + 2-keto-3-deoxygluconate <-> H+ + NADH + 2,5-Diketo-3-deoxy-D-gluconate in the cytosol. 2-Dehydro-3-deoxy-D-gluconate:NAD+ 5-oxidoreductase (EC 1.1.1.125), no gene assigned.
- NAD + 2-Deoxy-D-gluconate <-> H+ + NADH + 3-Dehydro-2-deoxy-D-gluconate in the cytosol. 2-deoxy-D-gluconate 3-dehydrogenase (EC 1.1.1.125), encoded by LS483403_1_1300.

methylamine degradation II
- ATP + L-Glutamate + Methanamine -> Phosphate + H+ + ADP + N5-Methyl-L-glutamine in the cytosol. L-Glutamate:methylamine ligase (ADP-forming) (EC 6.3.4.12), encoded by LS483403_1_1543.

trehalose degradation VI (periplasmic)
- D-Glucose <-> beta-D-Glucose in the cytosol. D-glucose 1-epimerase (EC 5.1.3.3), encoded by LS483403_1_128.
- beta D-Galactose <-> Galactose in the cytosol. aldose-1-epimerase (EC 5.1.3.3), encoded by LS483403_1_128.

myo-inositol degradation I
- DKHP <-> Glycerone-phosphate + 3-Oxopropanoate in the cytosol. 2-Deoxy-5-keto-D-gluconic acid 6-phosphate Dihydroxyacetone phosphate-lyase (EC 4.1.2.29), encoded by LS483403_1_237.

tetrahydrofolate salvage from 5,10-methenyltetrahydrofolate
- H2O + 5-10-Methenyltetrahydrofolate <-> H+ + 10-Formyltetrahydrofolate in the cytosol. 5,10-Methenyltetrahydrofolate 5-hydrolase(decyclizing) (EC 3.5.4.9), encoded by LS483403_1_467.

bacilysin biosynthesis
- Chorismate -> Prephenate in the cytosol. Chorismate pyruvatemutase (EC 5.4.99.5), encoded by LS483403_1_1115.

3-dimethylallyl-4-hydroxybenzoate biosynthesis
- NAD + Prephenate -> CO2 + NADH + p-hydroxyphenylpyruvate in the cytosol. Prephenate:NAD+ oxidoreductase(decarboxylating) (EC 1.3.1.12), encoded by LS483403_1_1040.

L-homocysteine biosynthesis
- Acetyl-CoA + L-Homoserine -> CoA + O-Acetyl-L-homoserine in the cytosol. Acetyl-CoA:L-homoserine O-acetyltransferase (EC 2.3.1.31), encoded by LS483403_1_600.
- O-Acetyl-L-serine + H2S2O3 + trdrd -> H+ + Acetate + L-Cysteine + trdox + Sulfite in the cytosol. O3-acetyl-L-serine:thiosulfate 2-amino-2-carboxyethyltransferase (reducing, L-cysteine-forming) (EC 2.5.1.47), encoded by LS483403_1_380.

trans, trans-farnesyl diphosphate biosynthesis
- Isopentenyldiphosphate + Geranyldiphosphate -> PPi + H+ + Farnesyldiphosphate in the cytosol. Geranyl-diphosphate:isopentenyl-diphosphate geranyltrans-transferase (EC 2.5.1.10), encoded by LS483403_1_474.

Entner-Doudoroff shunt
- 6-Phospho-D-gluconate -> H2O + 2-Keto-3-deoxy-6-phosphogluconate in the cytosol. 6-Phospho-D-gluconate hydro-lyase(2-dehydro-3-deoxy-6-phospho-D-gluconate-forming) (EC 4.2.1.12), encoded by LS483403_1_241.
- 6-Phospho-D-gluconate -> H2O + 2-Dehydro-3-deoxy-D-galactonate 6-phosphate in the cytosol. 6-Phospho-D-gluconate hydro-lyase(2-dehydro-3-deoxy-6-phospho-D-gluconate-forming) (EC 4.2.1.12), encoded by LS483403_1_241.

fructose degradation
- ATP + D-fructose-1-phosphate -> H+ + ADP + D-fructose-1,6-bisphosphate in the cytosol. ATP:D-fructose-1-phosphate 6-phosphotransferase (EC 2.7.1.56), encoded by LS483403_1_1006.
- ATP + D-Tagatose 6-phosphate -> H+ + ADP + D-Tagatose 1,6-biphosphate in the cytosol. ATP:D-tagatose-6-phosphate 1-phosphotransferase (EC 2.7.1.11), encoded by LS483403_1_706.

mevalonate degradation
- 2 H+ + 2 NADH + HMG-CoA -> 2 NAD + CoA + Mevalonic acid in the cytosol. (R)-Mevalonate:NAD+ oxidoreductase (CoA-acetylating) (EC 1.1.1.88), encoded by LS483403_1_963.

thiamine diphosphate biosynthesis III (Staphylococcus)
- H2O + Thiamine phosphate -> Phosphate + Thiamin in the cytosol. thiamin monophosphate phosphohydrolase (EC 3.1.3.100), encoded by LS483403_1_1558.

thiamine salvage IV (yeast)
- H2O + Thiamine phosphate -> Phosphate + Thiamin in the cytosol. thiamin monophosphate phosphohydrolase (EC 3.1.3.100), encoded by LS483403_1_1558.

L-lysine degradation IV
- 2-Oxoglutarate + 5-Aminopentanoate <-> L-Glutamate + 5-Oxopentanoate in the cytosol. 5-Aminopentanoate:2-oxoglutarate aminotransferase (EC 2.6.1.48), encoded by LS483403_1_529.
- H2O + NAD + 5-Oxopentanoate <-> 2 H+ + NADH + Glutarate in the cytosol. glutarate-semialdehyde:NAD+ oxidoreductase (EC 1.2.1.20), encoded by LS483403_1_545 or LS483403_1_648.

dTDP-D-forosamine biosynthesis
- Glucose-1-phosphate + TTP <-> PPi + dTDPglucose in the cytosol. dTTP:alpha-D-glucose-1-phosphate thymidylyltransferase (EC 2.7.7.24), encoded by LS483403_1_605 or LS483403_1_677.
- dTDPglucose -> H2O + dTDP-4-oxo-6-deoxy-D-glucose in the cytosol. dTDPglucose 4,6-hydro-lyase (EC 4.2.1.46), encoded by LS483403_1_607 or LS483403_1_679.

dTDP-D-desosamine biosynthesis
- Glucose-1-phosphate + TTP <-> PPi + dTDPglucose in the cytosol. dTTP:alpha-D-glucose-1-phosphate thymidylyltransferase (EC 2.7.7.24), encoded by LS483403_1_605 or LS483403_1_677.
- dTDPglucose -> H2O + dTDP-4-oxo-6-deoxy-D-glucose in the cytosol. dTDPglucose 4,6-hydro-lyase (EC 4.2.1.46), encoded by LS483403_1_607 or LS483403_1_679.

dTDP-3-acetamido-alpha-D-fucose biosynthesis
- Glucose-1-phosphate + TTP <-> PPi + dTDPglucose in the cytosol. dTTP:alpha-D-glucose-1-phosphate thymidylyltransferase (EC 2.7.7.24), encoded by LS483403_1_605 or LS483403_1_677.
- dTDPglucose -> H2O + dTDP-4-oxo-6-deoxy-D-glucose in the cytosol. dTDPglucose 4,6-hydro-lyase (EC 4.2.1.46), encoded by LS483403_1_607 or LS483403_1_679.

dTDP-D-olivose, dTDP-D-oliose and dTDP-D-mycarose biosynthesis
- Glucose-1-phosphate + TTP <-> PPi + dTDPglucose in the cytosol. dTTP:alpha-D-glucose-1-phosphate thymidylyltransferase (EC 2.7.7.24), encoded by LS483403_1_605 or LS483403_1_677.
- dTDPglucose -> H2O + dTDP-4-oxo-6-deoxy-D-glucose in the cytosol. dTDPglucose 4,6-hydro-lyase (EC 4.2.1.46), encoded by LS483403_1_607 or LS483403_1_679.

dTDP-L-olivose biosynthesis
- Glucose-1-phosphate + TTP <-> PPi + dTDPglucose in the cytosol. dTTP:alpha-D-glucose-1-phosphate thymidylyltransferase (EC 2.7.7.24), encoded by LS483403_1_605 or LS483403_1_677.
- dTDPglucose -> H2O + dTDP-4-oxo-6-deoxy-D-glucose in the cytosol. dTDPglucose 4,6-hydro-lyase (EC 4.2.1.46), encoded by LS483403_1_607 or LS483403_1_679.

dTDP-L-mycarose biosynthesis
- Glucose-1-phosphate + TTP <-> PPi + dTDPglucose in the cytosol. dTTP:alpha-D-glucose-1-phosphate thymidylyltransferase (EC 2.7.7.24), encoded by LS483403_1_605 or LS483403_1_677.
- dTDPglucose -> H2O + dTDP-4-oxo-6-deoxy-D-glucose in the cytosol. dTDPglucose 4,6-hydro-lyase (EC 4.2.1.46), encoded by LS483403_1_607 or LS483403_1_679.

dTDP-L-megosamine biosynthesis
- Glucose-1-phosphate + TTP <-> PPi + dTDPglucose in the cytosol. dTTP:alpha-D-glucose-1-phosphate thymidylyltransferase (EC 2.7.7.24), encoded by LS483403_1_605 or LS483403_1_677.
- dTDPglucose -> H2O + dTDP-4-oxo-6-deoxy-D-glucose in the cytosol. dTDPglucose 4,6-hydro-lyase (EC 4.2.1.46), encoded by LS483403_1_607 or LS483403_1_679.

dTDP-4-O-demethyl-beta-L-noviose biosynthesis
- Glucose-1-phosphate + TTP <-> PPi + dTDPglucose in the cytosol. dTTP:alpha-D-glucose-1-phosphate thymidylyltransferase (EC 2.7.7.24), encoded by LS483403_1_605 or LS483403_1_677.
- dTDPglucose -> H2O + dTDP-4-oxo-6-deoxy-D-glucose in the cytosol. dTDPglucose 4,6-hydro-lyase (EC 4.2.1.46), encoded by LS483403_1_607 or LS483403_1_679.

dTDP-D-beta-fucofuranose biosynthesis
- Glucose-1-phosphate + TTP <-> PPi + dTDPglucose in the cytosol. dTTP:alpha-D-glucose-1-phosphate thymidylyltransferase (EC 2.7.7.24), encoded by LS483403_1_605 or LS483403_1_677.
- dTDPglucose -> H2O + dTDP-4-oxo-6-deoxy-D-glucose in the cytosol. dTDPglucose 4,6-hydro-lyase (EC 4.2.1.46), encoded by LS483403_1_607 or LS483403_1_679.

dTDP-N-acetylviosamine biosynthesis
- Glucose-1-phosphate + TTP <-> PPi + dTDPglucose in the cytosol. dTTP:alpha-D-glucose-1-phosphate thymidylyltransferase (EC 2.7.7.24), encoded by LS483403_1_605 or LS483403_1_677.
- dTDPglucose -> H2O + dTDP-4-oxo-6-deoxy-D-glucose in the cytosol. dTDPglucose 4,6-hydro-lyase (EC 4.2.1.46), encoded by LS483403_1_607 or LS483403_1_679.

dTDP-3-acetamido-3,6-dideoxy-alpha-D-glucose biosynthesis
- Glucose-1-phosphate + TTP <-> PPi + dTDPglucose in the cytosol. dTTP:alpha-D-glucose-1-phosphate thymidylyltransferase (EC 2.7.7.24), encoded by LS483403_1_605 or LS483403_1_677.
- dTDPglucose -> H2O + dTDP-4-oxo-6-deoxy-D-glucose in the cytosol. dTDPglucose 4,6-hydro-lyase (EC 4.2.1.46), encoded by LS483403_1_607 or LS483403_1_679.

dTDP-6-deoxy-alpha-D-allose biosynthesis
- Glucose-1-phosphate + TTP <-> PPi + dTDPglucose in the cytosol. dTTP:alpha-D-glucose-1-phosphate thymidylyltransferase (EC 2.7.7.24), encoded by LS483403_1_605 or LS483403_1_677.
- dTDPglucose -> H2O + dTDP-4-oxo-6-deoxy-D-glucose in the cytosol. dTDPglucose 4,6-hydro-lyase (EC 4.2.1.46), encoded by LS483403_1_607 or LS483403_1_679.

dTDP-alpha-D-mycaminose biosynthesis
- Glucose-1-phosphate + TTP <-> PPi + dTDPglucose in the cytosol. dTTP:alpha-D-glucose-1-phosphate thymidylyltransferase (EC 2.7.7.24), encoded by LS483403_1_605 or LS483403_1_677.
- dTDPglucose -> H2O + dTDP-4-oxo-6-deoxy-D-glucose in the cytosol. dTDPglucose 4,6-hydro-lyase (EC 4.2.1.46), encoded by LS483403_1_607 or LS483403_1_679.

dTDP-beta-L-4-epi-vancosamine biosynthesis
- Glucose-1-phosphate + TTP <-> PPi + dTDPglucose in the cytosol. dTTP:alpha-D-glucose-1-phosphate thymidylyltransferase (EC 2.7.7.24), encoded by LS483403_1_605 or LS483403_1_677.
- dTDPglucose -> H2O + dTDP-4-oxo-6-deoxy-D-glucose in the cytosol. dTDPglucose 4,6-hydro-lyase (EC 4.2.1.46), encoded by LS483403_1_607 or LS483403_1_679.

dTDP-beta-L-digitoxose biosynthesis
- Glucose-1-phosphate + TTP <-> PPi + dTDPglucose in the cytosol. dTTP:alpha-D-glucose-1-phosphate thymidylyltransferase (EC 2.7.7.24), encoded by LS483403_1_605 or LS483403_1_677.
- dTDPglucose -> H2O + dTDP-4-oxo-6-deoxy-D-glucose in the cytosol. dTDPglucose 4,6-hydro-lyase (EC 4.2.1.46), encoded by LS483403_1_607 or LS483403_1_679.

dTDP-D-ravidosamine and dTDP-4-acetyl-D-ravidosamine biosynthesis
- Glucose-1-phosphate + TTP <-> PPi + dTDPglucose in the cytosol. dTTP:alpha-D-glucose-1-phosphate thymidylyltransferase (EC 2.7.7.24), encoded by LS483403_1_605 or LS483403_1_677.
- dTDPglucose -> H2O + dTDP-4-oxo-6-deoxy-D-glucose in the cytosol. dTDPglucose 4,6-hydro-lyase (EC 4.2.1.46), encoded by LS483403_1_607 or LS483403_1_679.

dTDP-L-daunosamine biosynthesis
- Glucose-1-phosphate + TTP <-> PPi + dTDPglucose in the cytosol. dTTP:alpha-D-glucose-1-phosphate thymidylyltransferase (EC 2.7.7.24), encoded by LS483403_1_605 or LS483403_1_677.
- dTDPglucose -> H2O + dTDP-4-oxo-6-deoxy-D-glucose in the cytosol. dTDPglucose 4,6-hydro-lyase (EC 4.2.1.46), encoded by LS483403_1_607 or LS483403_1_679.

dTDP-sibirosamine biosynthesis
- Glucose-1-phosphate + TTP <-> PPi + dTDPglucose in the cytosol. dTTP:alpha-D-glucose-1-phosphate thymidylyltransferase (EC 2.7.7.24), encoded by LS483403_1_605 or LS483403_1_677.
- dTDPglucose -> H2O + dTDP-4-oxo-6-deoxy-D-glucose in the cytosol. dTDPglucose 4,6-hydro-lyase (EC 4.2.1.46), encoded by LS483403_1_607 or LS483403_1_679.

glycerol degradation III
- H+ + NADH + Propanal <-> NAD + Optal in the cytosol. Propane-1,3-diol:NAD+ 1-oxidoreductase (EC 1.1.1.1), encoded by LS483403_1_1161 or LS483403_1_204.
- NAD + 1,3-Propanediol <-> H+ + NADH + 3-Hydroxypropanal in the cytosol. propane-1,3-diol:NAD+ 1-oxidoreductase (EC 1.1.1.202), encoded by LS483403_1_1161.

quinate degradation II
- NADP + Shikimate <-> H+ + NADPH + 3-Dehydroshikimate in the cytosol. Shikimate:NADP+ 3-oxidoreductase (EC 1.1.1.25), encoded by LS483403_1_1043.
- 5-Dehydroquinate -> H2O + 3-Dehydroshikimate in the cytosol. 3-Dehydroquinate hydro-lyase (EC 4.2.1.10), encoded by LS483403_1_1044.

D-xylose degradation IV
- D-Xylonate -> H2O + 2-Dehydro-3-deoxy-D-xylonate in the cytosol. D-Xylonate hydro-lyase (EC 4.2.1.82), encoded by LS483403_1_241.

D-xylose degradation VI
- D-Xylonate -> H2O + 2-Dehydro-3-deoxy-D-xylonate in the cytosol. D-Xylonate hydro-lyase (EC 4.2.1.82), encoded by LS483403_1_241.

L-arabinose degradation V
- L-Arabinonate -> H2O + 2-Dehydro-3-deoxy-L-pentonate in the cytosol. L-Arabinonate hydro-lyase (EC 4.2.1.25), encoded by LS483403_1_241.

phenylethylamine degradation I
- H2O + NAD + alpha-Tolualdehyde <-> H+ + NADH + PACT in the cytosol. Phenylacetaldehyde:NAD+ oxidoreductase (EC 1.2.1.5), encoded by LS483403_1_545.

phenylethylamine degradation II
- H2O + NAD + alpha-Tolualdehyde <-> H+ + NADH + PACT in the cytosol. Phenylacetaldehyde:NAD+ oxidoreductase (EC 1.2.1.5), encoded by LS483403_1_545.

styrene degradation
- H2O + NAD + alpha-Tolualdehyde <-> H+ + NADH + PACT in the cytosol. Phenylacetaldehyde:NAD+ oxidoreductase (EC 1.2.1.5), encoded by LS483403_1_545.

phenylethanol degradation
- H2O + NAD + alpha-Tolualdehyde <-> H+ + NADH + PACT in the cytosol. Phenylacetaldehyde:NAD+ oxidoreductase (EC 1.2.1.5), encoded by LS483403_1_545.

glycine betaine biosynthesis I (Gram-negative bacteria)
- H2O + NAD + Betaine aldehyde -> 2 H+ + NADH + BET in the cytosol. p-cumic alcohol:NAD+ oxidoreductase (EC 1.2.1.8), encoded by LS483403_1_545 or LS483403_1_648.
- H2O + NADP + Betaine aldehyde <-> 2 H+ + NADPH + BET in the cytosol. p-Cumic alcohol:NADP+ oxidoreductase (EC 1.2.1.8), encoded by LS483403_1_545 or LS483403_1_648.

choline degradation I
- H2O + NAD + Betaine aldehyde -> 2 H+ + NADH + BET in the cytosol. p-cumic alcohol:NAD+ oxidoreductase (EC 1.2.1.8), encoded by LS483403_1_545 or LS483403_1_648.
- H2O + NADP + Betaine aldehyde <-> 2 H+ + NADPH + BET in the cytosol. p-Cumic alcohol:NADP+ oxidoreductase (EC 1.2.1.8), encoded by LS483403_1_545 or LS483403_1_648.

glycine betaine biosynthesis II (Gram-positive bacteria)
- H2O + NAD + Betaine aldehyde -> 2 H+ + NADH + BET in the cytosol. p-cumic alcohol:NAD+ oxidoreductase (EC 1.2.1.8), encoded by LS483403_1_545 or LS483403_1_648.
- H2O + NADP + Betaine aldehyde <-> 2 H+ + NADPH + BET in the cytosol. p-Cumic alcohol:NADP+ oxidoreductase (EC 1.2.1.8), encoded by LS483403_1_545 or LS483403_1_648.

1,2-propanediol biosynthesis from lactate (engineered)
- NADP + 1,2-Propanediol <-> H+ + NADPH + Lactaldehyde in the cytosol. Propane-1,2-diol:NAD+ 1-oxidoreductase (EC 1.1.1.21), encoded by LS483403_1_976.
- NADP + (2S)-propane-1,2-diol <-> H+ + NADPH + L-Lactaldehyde in the cytosol. Propane-1,2-diol:NAD+ 1-oxidoreductase (EC 1.1.1.21), encoded by LS483403_1_976.

TYR-DEG-4HPAC
- H2O + NAD + 4-Hydroxyphenylacetaldehyde <-> 2 H+ + NADH + 4-Hydroxyphenylacetate in the cytosol. 4-Hydroxyphenylacetaldehyde:NAD+ oxidoreductase (EC 1.2.1.5), encoded by LS483403_1_545.

catechol degradation to 2-hydroxypentadienoate II
- H2O + NAD + 2-Hydroxymuconic semialdehyde <-> 2 H+ + NADH + 2-Hydroxymuconate in the cytosol. 2-Hydroxymuconate semialdehyde:NAD+ 6-oxidoreductase (EC 1.2.1.85), encoded by LS483403_1_545.

protocatechuate degradation III (para-cleavage pathway)
- H2O + NAD + 2-Hydroxymuconic semialdehyde <-> 2 H+ + NADH + 2-Hydroxymuconate in the cytosol. 2-Hydroxymuconate semialdehyde:NAD+ 6-oxidoreductase (EC 1.2.1.85), encoded by LS483403_1_545.

4-amino-3-hydroxybenzoate degradation
- H2O + NAD + 2-Hydroxymuconic semialdehyde <-> 2 H+ + NADH + 2-Hydroxymuconate in the cytosol. 2-Hydroxymuconate semialdehyde:NAD+ 6-oxidoreductase (EC 1.2.1.85), encoded by LS483403_1_545.

2,3-dihydroxybenzoate degradation
- H2O + NAD + 2-Hydroxymuconic semialdehyde <-> 2 H+ + NADH + 2-Hydroxymuconate in the cytosol. 2-Hydroxymuconate semialdehyde:NAD+ 6-oxidoreductase (EC 1.2.1.85), encoded by LS483403_1_545.

phenylmercury acetate degradation
- H+ + NADPH + Hg2+ -> NADP + Hg in the cytosol. Hg:NADP+ oxidoreductase (EC 1.16.1.1), encoded by LS483403_1_121 or LS483403_1_130 or LS483403_1_759.

naphthalene degradation (aerobic)
- H2O + NAD + Salicylaldehyde <-> 2 H+ + NADH + SALC in the cytosol. salicylaldehyde:NAD+ oxidoreductase (EC 1.2.1.65), encoded by LS483403_1_545.

carbaryl degradation
- H2O + NAD + Salicylaldehyde <-> 2 H+ + NADH + SALC in the cytosol. salicylaldehyde:NAD+ oxidoreductase (EC 1.2.1.65), encoded by LS483403_1_545.

D-galactonate degradation
- D-Galactonate -> H2O + 2-Dehydro-3-deoxy-D-galactonate in the cytosol. D-Galactonate hydro-lyase (EC 4.2.1.140, 4.2.1.6), encoded by LS483403_1_241.

3-dehydroquinate biosynthesis I
- DAHP -> Phosphate + 5-Dehydroquinate in the cytosol. 2-Dehydro-3-deoxy-D-arabino-heptonate 7-phosphate phosphate-lyase (cyclyzing) (EC 4.2.3.4), encoded by LS483403_1_1042.

gallate biosynthesis
- 5-Dehydroquinate -> H2O + 3-Dehydroshikimate in the cytosol. 3-Dehydroquinate hydro-lyase (EC 4.2.1.10), encoded by LS483403_1_1044.

quinate degradation I
- 5-Dehydroquinate -> H2O + 3-Dehydroshikimate in the cytosol. 3-Dehydroquinate hydro-lyase (EC 4.2.1.10), encoded by LS483403_1_1044.

L-cysteine biosynthesis VII (from S-sulfo-L-cysteine)
- O-Acetyl-L-serine + H2S2O3 <-> H+ + Acetate + S-sulfocysteine in the cytosol. O3-Acetyl-L-serine acetate-lyase (adding hydrogen sulfide) (EC 2.5.1.47), encoded by LS483403_1_380.

L-arginine degradation VIII (arginine oxidase pathway)
- H2O + NAD + 4-Guanidinobutanal <-> 2 H+ + NADH + 4-Guanidinobutanoate in the cytosol. 4-Guanidinobutanal:NAD+ 1-oxidoreductase (EC 1.2.1.54), encoded by LS483403_1_545 or LS483403_1_648.

L-arginine degradation IX (arginine:pyruvate transaminase pathway)
- H2O + NAD + 4-Guanidinobutanal <-> 2 H+ + NADH + 4-Guanidinobutanoate in the cytosol. 4-Guanidinobutanal:NAD+ 1-oxidoreductase (EC 1.2.1.54), encoded by LS483403_1_545 or LS483403_1_648.

polyphosphate metabolism
- H2O + Guanosine 5'-triphosphate,3'-diphosphate -> Phosphate + H+ + Guanosine 3',5'-bis(diphosphate) in the cytosol. Guanosine 3'-diphosphate 5'-triphosphate 5'-phosphohydrolase (EC 3.6.1.40), no gene assigned.

tetrahydromethanopterin biosynthesis
- Dihydroneopterin -> Glycolaldehyde + 6-hydroxymethyl dihydropterin in the cytosol. 2-amino-4-hydroxy-6-(D-erythro-1,2,3-trihydroxypropyl)-7,8-dihydropteridine glycolaldehyde-lyase (EC 4.1.2.25), no gene assigned.
- [1-(2-amino-7-methyl-4-oxo-7,8-dihydro-3H-pteridin-6-yl)]ethyl diphosphate + (1S)-1-(4-aminophenyl)-1,4-anhydro-5-O-phosphonato-D-ribitol -> PPi + [1-(2-amino-7-methyl-4-oxo-7,8-dihydro-3H-pteridin-6-yl)]ethyl-4-(beta-D-ribofuranosyl)aminobenzene 5'-phosphate in the cytosol. 7,8-dihydropterin-6-yl-methyl-4-(?-D-ribofuranosyl)aminobenzene 5'-phosphate synthase (EC 2.5.1.105), encoded by LS483403_1_1236.

L-tryptophan biosynthesis
- N-5-phosphoribosyl-anthranilate <-> 1-(2-carboxyphenylamino)-1-deoxyribulose 5-phosphate in the cytosol. N-(5-Phospho-beta-D-ribosyl)anthranilate ketol-isomerase (EC 5.3.1.24), encoded by LS483403_1_423.
- H+ + 1-(2-carboxyphenylamino)-1-deoxyribulose 5-phosphate -> H2O + CO2 + Indoleglycerol phosphate in the cytosol. 1-(2-Carboxyphenylamino)-1-deoxy-D-ribulose-5-phosphate carboxy-lyase(cyclizing) (EC 4.1.1.48), encoded by LS483403_1_422.

4-nitrotoluene degradation II
- H2O + NAD + 2-Aminomuconate semialdehyde <-> 3 H+ + NADH + o-Aminomuconate in the cytosol. 2-Aminomuconate semialdehyde:NAD+ 6-oxidoreductase (EC 1.2.1.32), no gene assigned.
- H2O + NAD + 2-Hydroxy-5-methyl-cis,cis-muconic semialdehyde <-> 2 H+ + NADH + 2-Hydroxy-5-methyl-cis,cis-muconate in the cytosol. 2-hydroxy-5-methyl-cis,cis-muconic semialdehyde:NAD+ 6-oxidoreductase (EC 1.2.1.32), no gene assigned.

4-chloronitrobenzene degradation
- H2O + NAD + 2-Aminomuconate semialdehyde <-> 3 H+ + NADH + o-Aminomuconate in the cytosol. 2-Aminomuconate semialdehyde:NAD+ 6-oxidoreductase (EC 1.2.1.32), no gene assigned.
- H2O + NAD + 2-Hydroxy-5-methyl-cis,cis-muconic semialdehyde <-> 2 H+ + NADH + 2-Hydroxy-5-methyl-cis,cis-muconate in the cytosol. 2-hydroxy-5-methyl-cis,cis-muconic semialdehyde:NAD+ 6-oxidoreductase (EC 1.2.1.32), no gene assigned.

2-amino-3-carboxymuconate semialdehyde degradation to 2-hydroxypentadienoate
- H2O + NAD + 2-Aminomuconate semialdehyde <-> 3 H+ + NADH + o-Aminomuconate in the cytosol. 2-Aminomuconate semialdehyde:NAD+ 6-oxidoreductase (EC 1.2.1.32), no gene assigned.
- H2O + NAD + 2-Hydroxy-5-methyl-cis,cis-muconic semialdehyde <-> 2 H+ + NADH + 2-Hydroxy-5-methyl-cis,cis-muconate in the cytosol. 2-hydroxy-5-methyl-cis,cis-muconic semialdehyde:NAD+ 6-oxidoreductase (EC 1.2.1.32), no gene assigned.

2-aminophenol degradation
- H2O + NAD + 2-Aminomuconate semialdehyde <-> 3 H+ + NADH + o-Aminomuconate in the cytosol. 2-Aminomuconate semialdehyde:NAD+ 6-oxidoreductase (EC 1.2.1.32), no gene assigned.
- H2O + NAD + 2-Hydroxy-5-methyl-cis,cis-muconic semialdehyde <-> 2 H+ + NADH + 2-Hydroxy-5-methyl-cis,cis-muconate in the cytosol. 2-hydroxy-5-methyl-cis,cis-muconic semialdehyde:NAD+ 6-oxidoreductase (EC 1.2.1.32), no gene assigned.

L-arginine degradation II (AST pathway)
- 2-Oxoglutarate + N2-Succinyl-L-ornithine <-> L-Glutamate + N-Succinyl-L-glutamate 5-semialdehyde in the cytosol. N2-succinyl-L-ornithine:2-oxoglutarate 5-aminotransferase (EC 2.6.1.81), encoded by LS483403_1_529.

lactose degradation II
- H2O + 3-Ketolactose -> beta-D-Glucose + 3-Keto-beta-D-galactose in the cytosol. 3-Ketolactose galactohydrolase (EC 3.2.1.23), encoded by LS483403_1_154 or LS483403_1_173 or LS483403_1_176 or LS483403_1_733 or LS483403_1_914.

(5R)-carbapenem carboxylate biosynthesis
- 2 H+ + NADH + 4-Hydroxy-L-glutamate <-> H2O + NAD + L-4-Hydroxyglutamatesemialdehyde in the cytosol. L-erythro-4-Hydroxyglutamate:NAD+ oxidoreductase (EC 1.2.1.88), encoded by LS483403_1_545.